De Novo Triacylglycerol Biosynthesis TG(21:0/i-21:0/16:0) (PW162790)

Organism: Bos taurus
Category: Metabolic
Propagated by homology from PW036831

Reactions among these elements:
1. Dihydroxyacetone phosphate + NADH => Glycerol 3-phosphate + NAD; enzyme: Glycerol-3-phosphate dehydrogenase [NAD(+)], cytoplasmic (GPD1)
2. Heneicosanoyl-CoA + Glycerol 3-phosphate => Coenzyme A + LysoPA(21:0/0:0); enzyme: Glycerol-3-phosphate acyltransferase (GNPAT)
3. LysoPA(21:0/0:0) + Isoheneicosanoyl-CoA => Coenzyme A + PA(21:0/i-21:0); enzyme: 1-Acyl-sn-glycerol-3-phosphate acyltransferase (AGPAT1)
4. PA(21:0/i-21:0) + Water => DG(21:0/i-21:0/0:0) + Phosphate; enzyme: Phosphatidate phosphatase

Proteins:
Glycerol-3-phosphate dehydrogenase [NAD(+)], cytoplasmic (GPD1, Q5EA88)

Metabolites:
Coenzyme A; DG(21:0/i-21:0/0:0); Dihydroxyacetone phosphate; Glycerol 3-phosphate; Heneicosanoyl-CoA; Hydrogen Ion; Isoheneicosanoyl-CoA; LysoPA(21:0/0:0); NAD; NADH; PA(21:0/i-21:0); Phosphate; TG(21:0/i-21:0/16:0); Water

Summary:
A triglyceride (TG, triacylglycerol, TAG, or triacylglyceride) is an ester derived from glycerol and three fatty acids. Triglycerides are the main constituents of body fat in humans and other animals, as well as vegetable fat. They are also present in the blood to enable the bidirectional transference of adipose fat and blood glucose from the liver, and are a major component of human skin oils. (Wikipedia) De novo biosynthesis of triglycerides is also known as the phosphatidic acid pathway, and it is mainly associated with the liver and adipose tissue. All membrane-localized enzymes are coloured dark green in the image. First, dihydroxyacetone phosphate (or glycerone phosphate) from glycolysis is used by the cytosolic enzyme glycerol-3-phosphate dehydrogenase [NAD(+)] to synthesize sn-glycerol 3-phosphate. Second, the mitochondrial outer membrane enzyme glycerol-3-phosphate acyltransferase esterifies an acyl-group to the sn-1 position of sn-glycerol 3-phosphate to form 1-acyl-sn-glycerol 3-phosphate (lysophosphatidic acid or LPA). The next three steps are localized to the endoplasmic reticulum membrane. The enzyme 1-acyl-sn-glycerol-3-phosphate acyltransferase converts LPA into phosphatidic acid (1,2-diacyl-sn-glycerol 3-phosphate) by esterifying an acyl-group to the sn-2 position of the glycerol backbone. Next, magnesium-dependent phosphatidate phosphatase catalyzes the conversion of phosphatidic acid into diacylglycerol. Last, the enzyme diacylglycerol O-acyltransferase synthesizes triacylglycerol from diacylglycerol and a fatty acyl-CoA.